Cardiolipin Biosynthesis CL(15:0/i-15:0/a-17:0/18:0) (SMP0301003)

Organism: Mus musculus
Category: Metabolite Pathway / Metabolic

Summary
Cardiolipin (CL) is an important component of the inner mitochondrial membrane where it constitutes about 20% of the total lipid composition. It is essential for the optimal function of numerous enzymes that are involved in mitochondrial energy metabolism (Wikipedia). Cardiolipin biosynthesis occurs mainly in the mitochondria, but there also exists an alternative synthesis route for CDP-diacylglycerol that takes place in the endoplasmic reticulum. This second route may supplement this pathway. All membrane-localized enzymes are coloured dark green in the image. First, dihydroxyacetone phosphate (or glycerone phosphate) from glycolysis is used by the cytosolic enzyme glycerol-3-phosphate dehydrogenase [NAD(+)] to synthesize sn-glycerol 3-phosphate. Second, the mitochondrial outer membrane enzyme glycerol-3-phosphate acyltransferase esterifies an acyl-group to the sn-1 position of sn-glycerol 3-phosphate to form 1-acyl-sn-glycerol 3-phosphate (lysophosphatidic acid or LPA). Third, the enzyme 1-acyl-sn-glycerol-3-phosphate acyltransferase converts LPA into phosphatidic acid (PA or 1,2-diacyl-sn-glycerol 3-phosphate) by esterifying an acyl-group to the sn-2 position of the glycerol backbone. PA is then transferred to the inner mitochondrial membrane to continue cardiolipin synthesis. Fourth, magnesium-dependent phosphatidate cytidylyltransferase catalyzes the conversion of PA into CDP-diacylglycerol. Fifth, CDP-diacylglycerol--glycerol-3-phosphate 3-phosphatidyltransferase synthesizes phosphatidylglycerophosphate (PGP). Sixth, phosphatidylglycerophosphatase and protein-tyrosine phosphatase dephosphorylates PGP to form phosphatidylglycerol (PG). Last, cardiolipin synthase catalyzes the synthesis of cardiolipin by transferring a phosphatidyl group from a second CDP-diacylglycerol to PG. It requires a divalent metal cation cofactor.

References
PMID 3027100, PMID 3755721, PMID 3015943, PMID 1721057, PMID 16682971, PMID 16141072